# Biosynthesis of nucleotide sugars - Paraoerskovia sediminicola
KEGG pathway psek01250
Organism: Paraoerskovia sediminicola (Prokaryotes > Bacteria > Actinomycetota > Paraoerskovia)
Genes are placed on KEGG's reference pathway by orthology. The organism may not use every step.
Class: Pathway map

[UDP-MurNAc biosynthesis, Fru-6P => UDP-MurNAc (module M00995, complete in this genome)]
1. D-Fructose 6-phosphate => D-Glucosamine 6-phosphate. L-Glutamine + D-Fructose 6-phosphate <=> L-Glutamate + D-Glucosamine 6-phosphate (R00768, EC 2.6.1.16). Catalysed by glutamine---fructose-6-phosphate transaminase (isomerizing): glmS (GCM125_04610).
2. D-Glucosamine 6-phosphate => alpha-D-Glucosamine 1-phosphate. alpha-D-Glucosamine 1-phosphate <=> D-Glucosamine 6-phosphate (R02060, EC 5.4.2.10). Catalysed by phosphoglucosamine mutase: glmM (GCM125_04650).
3. alpha-D-Glucosamine 1-phosphate => N-Acetyl-alpha-D-glucosamine 1-phosphate. Acetyl-CoA + alpha-D-Glucosamine 1-phosphate <=> CoA + N-Acetyl-alpha-D-glucosamine 1-phosphate (R05332, EC 2.3.1.157). Catalysed by bifunctional UDP-N-acetylglucosamine pyrophosphorylase / glucosamine-1-phosphate N-acetyltransferase: glmU (GCM125_20260).
4. N-Acetyl-alpha-D-glucosamine 1-phosphate => UDP-N-acetyl-alpha-D-glucosamine. UTP + N-Acetyl-alpha-D-glucosamine 1-phosphate <=> Diphosphate + UDP-N-acetyl-alpha-D-glucosamine (R00416, EC 2.7.7.23). Catalysed by bifunctional UDP-N-acetylglucosamine pyrophosphorylase / glucosamine-1-phosphate N-acetyltransferase: glmU.
5. UDP-N-acetyl-alpha-D-glucosamine => UDP-N-acetyl-3-(1-carboxyvinyl)-D-glucosamine. Phosphoenolpyruvate + UDP-N-acetyl-alpha-D-glucosamine <=> UDP-N-acetyl-3-(1-carboxyvinyl)-D-glucosamine + Orthophosphate (R00660, EC 2.5.1.7). Catalysed by UDP-N-acetylglucosamine 1-carboxyvinyltransferase: GCM125_04410, GCM125_23860.
6. UDP-N-acetyl-3-(1-carboxyvinyl)-D-glucosamine => UDP-N-acetylmuramate. UDP-N-acetylmuramate + NAD+ <=> UDP-N-acetyl-3-(1-carboxyvinyl)-D-glucosamine + NADH + H+ (R03191, EC 1.3.1.98). Catalysed by UDP-N-acetylmuramate dehydrogenase: murB (GCM125_05270). Alternatively: UDP-N-acetylmuramate + NADP+ <=> UDP-N-acetyl-3-(1-carboxyvinyl)-D-glucosamine + NADPH + H+ (R03192, EC 1.3.1.98). Catalysed by UDP-N-acetylmuramate dehydrogenase: murB.

[UDP-Glc biosynthesis, Glc => UDP-Glc (module M00549, complete in this genome)]
1. alpha-D-Glucose => alpha-D-Glucose 6-phosphate. ATP + alpha-D-Glucose <=> ADP + alpha-D-Glucose 6-phosphate (R01786, EC 2.7.1.2). Catalysed by glucokinase: GCM125_01620, GCM125_26310. Alternatively: Polyphosphate + alpha-D-Glucose <=> Polyphosphate + alpha-D-Glucose 6-phosphate (R02189, EC 2.7.1.63). Catalysed by polyphosphate glucokinase: GCM125_04710, GCM125_25730.
2. alpha-D-Glucose 6-phosphate => D-Glucose 1-phosphate. D-Glucose 1-phosphate <=> alpha-D-Glucose 6-phosphate (R00959, EC 5.4.2.2). Catalysed by phosphoglucomutase: GCM125_16380.
3. D-Glucose 1-phosphate => UDP-glucose. UTP + D-Glucose 1-phosphate <=> Diphosphate + UDP-glucose (R00289, EC 2.7.7.9). Catalysed by UTP--glucose-1-phosphate uridylyltransferase: GCM125_29110.

[dTDP-L-Rha biosynthesis, Glc-1P => dTDP-L-Rha (module M00793, complete in this genome)]
1. D-Glucose 1-phosphate => dTDP-glucose. dTTP + D-Glucose 1-phosphate <=> Diphosphate + dTDP-glucose (R02328, EC 2.7.7.24). Catalysed by glucose-1-phosphate thymidylyltransferase: GCM125_21460.
2. dTDP-glucose => dTDP-4-oxo-6-deoxy-D-glucose. dTDP-glucose <=> dTDP-4-oxo-6-deoxy-D-glucose + H2O (R06513, EC 4.2.1.46). Catalysed by dTDP-glucose 4,6-dehydratase: GCM125_21420.
3. dTDP-4-oxo-6-deoxy-D-glucose <=> dTDP-4-dehydro-beta-L-rhamnose (R06514, EC 5.1.3.13). Catalysed by dTDP-4-dehydrorhamnose 3,5-epimerase: GCM125_21430.
4. dTDP-4-dehydro-beta-L-rhamnose => dTDP-L-rhamnose. dTDP-L-rhamnose + NADP+ <=> dTDP-4-dehydro-beta-L-rhamnose + NADPH + H+ (R02777, EC 1.1.1.133). Catalysed by dTDP-4-dehydrorhamnose reductase: rfbD (GCM125_21440).

[UDP-Gal biosynthesis, Gal => UDP-Gal (module M00554, complete in this genome)]
1. alpha-D-Galactose => alpha-D-Galactose 1-phosphate. ATP + alpha-D-Galactose <=> ADP + alpha-D-Galactose 1-phosphate (R01092, EC 2.7.1.6). Catalysed by galactokinase: galK (GCM125_03440).
2. alpha-D-Galactose 1-phosphate => UDP-alpha-D-galactose. UDP-glucose + alpha-D-Galactose 1-phosphate <=> D-Glucose 1-phosphate + UDP-alpha-D-galactose (R00955, EC 2.7.7.12). Catalysed by UDPglucose--hexose-1-phosphate uridylyltransferase: galT1 (GCM125_03430).

[GDP-L-Fuc biosynthesis, GDP-Man => GDP-L-Fuc (module M01016, complete in this genome)]
1. GDP-mannose => GDP-4-dehydro-6-deoxy-D-mannose. GDP-mannose <=> GDP-4-dehydro-6-deoxy-D-mannose + H2O (R00888, EC 4.2.1.47). Catalysed by GDPmannose 4,6-dehydratase: gmdA (GCM125_20380).
2. GDP-4-dehydro-6-deoxy-D-mannose => GDP-L-fucose. GDP-L-fucose + NADP+ <=> GDP-4-dehydro-6-deoxy-D-mannose + NADPH + H+ (R05692, EC 1.1.1.271). Catalysed by GDP-L-fucose synthase: epiA (GCM125_20440).

[UDP-ManNAcA biosynthesis, UDP-GlcNAc => UDP-ManNAcA (module M01014, complete in this genome)]
1. UDP-N-acetyl-alpha-D-glucosamine <=> UDP-N-acetyl-D-mannosamine (R00420, EC 5.1.3.14). Catalysed by UDP-N-acetylglucosamine 2-epimerase (non-hydrolysing): GCM125_21690.
2. UDP-N-acetyl-D-mannosamine => UDP-N-acetyl-D-mannosaminouronate. UDP-N-acetyl-D-mannosamine + 2 NAD+ + H2O <=> UDP-N-acetyl-D-mannosaminouronate + 2 NADH + 2 H+ (R03317, EC 1.1.1.336). Catalysed by UDP-N-acetyl-D-mannosaminuronic acid dehydrogenase: GCM125_21710.

[UDP-Galf biosynthesis, UDP-Glc => UDP-Galf (module M01004, complete in this genome)]
1. UDP-glucose <=> UDP-alpha-D-galactose (R00291, EC 5.1.3.2). Catalysed by UDP-glucose 4-epimerase: GCM125_07180, galE (GCM125_08470).
2. UDP-alpha-D-galactose <=> UDP-alpha-D-galactofuranose (R00505, EC 5.4.99.9). Catalysed by UDP-galactopyranose mutase: GCM125_21410.

[GDP-D-Rha4N biosynthesis, Fru-6P => GDP-D-Rha4N (module M01006, partly present)]
1. D-Fructose 6-phosphate <=> D-Mannose 6-phosphate. D-Mannose 6-phosphate <=> D-Fructose 6-phosphate (R00772, EC 5.3.1.8). Catalysed by mannose-6-phosphate isomerase: GCM125_19690.
2. D-Mannose 6-phosphate <=> D-Mannose 1-phosphate (R01818, EC 5.4.2.8). Catalysed by phosphomannomutase: GCM125_02050, GCM125_21540.
3. D-Mannose 1-phosphate => GDP-mannose. Reaction R00885. No gene is listed for this step.
4. GDP-mannose => GDP-4-dehydro-6-deoxy-D-mannose. Reaction R00888 (gmdA), as in step 1 of module M01016.
5. GDP-4-dehydro-6-deoxy-D-mannose => GDP-4-amino-4,6-dideoxy-alpha-D-mannose. Reaction R10460. No gene is listed for this step.

[Further reactions]
  UDP-glucose => UDP-glucuronate. UDP-glucose + H2O + 2 NAD+ <=> UDP-glucuronate + 2 NADH + 2 H+ (R00286, EC 1.1.1.22). Catalysed by UDPglucose 6-dehydrogenase: GCM125_20180.
  D-Glucose 1-phosphate => ADP-glucose. ATP + D-Glucose 1-phosphate <=> Diphosphate + ADP-glucose (R00948, EC 2.7.7.27). Catalysed by glucose-1-phosphate adenylyltransferase: glgC (GCM125_30360).
  dTDP-6-deoxy-beta-L-talose <=> dTDP-L-rhamnose (R10279, EC 5.1.3.25). Catalysed by dTDP-L-rhamnose 4-epimerase: GCM125_17820.
  alpha-D-Glucose 6-phosphate <=> D-Fructose 6-phosphate (R13199, EC 5.3.1.9). Catalysed by glucose-6-phosphate isomerase: pgi (GCM125_17090).
  UDP-L-arabinose <=> UDP-L-arabinofuranose (R09009, EC 5.4.99.9). Catalysed by UDP-galactopyranose mutase: GCM125_21410.
  D-Fructose => D-Fructose 6-phosphate. ATP + D-Fructose <=> ADP + D-Fructose 6-phosphate (R00760, EC 2.7.1.4). Catalysed by fructokinase: GCM125_11840.

[Modules complete in this genome]
  UDP-Glc biosynthesis, Glc => UDP-Glc (M00549)
  UDP-Gal biosynthesis, Gal => UDP-Gal (M00554)
  dTDP-L-Rha biosynthesis, Glc-1P => dTDP-L-Rha (M00793)
  UDP-GlcNAc biosynthesis, prokaryotes, Fru-6P => UDP-GlcNAc (M00909)
  UDP-MurNAc biosynthesis, Fru-6P => UDP-MurNAc (M00995)
  GDP-L-Fuc biosynthesis, GDP-Man => GDP-L-Fuc (M01016)
  UDP-ManNAcA biosynthesis, UDP-GlcNAc => UDP-ManNAcA (M01014)
  UDP-Galf biosynthesis, UDP-Glc => UDP-Galf (M01004)
